Recon3_3 (opencobra/COBRA.papers), a genome-scale metabolic model of Homo sapiens: subsystems with one or two reactions
The model file names no subsystems; reactions are grouped by the subsystem or pathway that their identifiers have in BiGG, VMH, KEGG or MetaCyc, so a group may be only a fragment of its pathway.

Murein Recycling
1. N-Acetylglucosamine Kinase (ACGAMK), EC 2.7.1.59
   ATP + N-Acetyl-D-Glucosamine => H+ + ADP + N-Acetyl-D-Glucosamine 6-Phosphate  (cytosol)
   Genes: NAGK
   Evidence: PMID 10824116

Aminosugars metabolism
1. Phosphoacetylglucosamine Mutase (ACGAMPM), EC 5.4.2.3
   N-Acetyl-D-Glucosamine 6-Phosphate <=> N-Acetyl-D-Glucosamine 1-Phosphate  (cytosol)
   Genes: PGM3
   Evidence: PMID 11004509
2. UDP-N-Acetylglucosamine 4-Epimerase (UAG4E), EC 5.1.3.7
   Uridine-5'-Diphosphate-N-Acetyl-Alpha-D-Glucosamine <=> Uridine-5'-Diphosphate-N-Acetyl-D-Galactosamine  (cytosol)
   Genes: GALE or GALE

IMP Biosynthesis
1. Phosphoribosylaminoimidazole Carboxylase (AIRCr), EC 4.1.1.21
   CO2 + 5-Amino-1-(5-Phospho-D-Ribosyl)Imidazole <=> H+ + 5-Amino-1-(5-Phospho-D-Ribosyl)Imidazole-4-Carboxylate  (cytosol)
   Genes: PAICS

Stilbene, coumarine and lignin biosynthesis
1. Beta-D-Glucosyl-2-Coumarinate Glucohydrolase (BDG2HCGHD), EC 3.2.1.21
   H2O + Cis-Beta-D-Glucosyl-2-Hydroxycinnamate => H+ + D-Glucose + Cis-2-Coumarate  (cytosol)
   Genes: GBA3
   Evidence: PMID 6796580
2. 4-Coumarate:Oxygen Oxidoreductase (T4HCINNOX), EC 1.14.18.1
   Oxygen + 2 Trans-4-Coumarate => 2 Trans-Caffeate  (cytosol)
   Genes: TYR

D-arg and D-orn metabolism
1. D-Arginine Oxidase, Perixosomal (DARGOp), EC 1.4.3.3
   Oxygen + H2O + D-Arginine => Hydrogen Peroxide + Ammonium + 5-Guanidino-2-Oxopentanoic Acid  (peroxisome)
   Genes: DAO
   Evidence: PMID 8103425, 9153402
2. D-Ornithine Oxidase, Perixosomal (DORNOp), EC 1.4.3.3
   Oxygen + H2O + D-Ornithine => Hydrogen Peroxide + Ammonium + 5-Amino-2-Oxopentanoic Acid  (peroxisome)
   Genes: DAO
   Evidence: PMID 8103425, 9153402

Pyrimidine Biosynthesis
1. Dihydoorotic Acid Dehydrogenase (Quinone 10) (DHORD9), EC 1.3.3.1
   Ubiquinone-10 [mitochondrion] + (S)-Dihydroorotate [cytosol] => Ubiquinol-10 [mitochondrion] + Orotate [cytosol]
   Genes: DHODH
   Evidence: PMID 10727948, 9693067
   Note: _06-15-05 - EC 1.3.3.1 IT based on Bader et al, 1998, Prot. Expr. Purif,., 13,414-422  (I guess it is ubiquinone but i am not sure ) (needs FMN as cofactor) v(enzyme is located in inner-membrane of mitochondria, reaction take place in cytosol (Fig. 8 Rawls et al PMID: 10727948 )

Polyprenyl Metabolism
1. Decaprenyl Synthase (DPPS), EC 2.5.1.91
   7 Isopentenyl Diphosphate + Farnesyl Diphosphate => 7 Diphosphate + All Trans Decaprenyl Diphosphate  (cytosol)
   Evidence: PMID 16262699, 10586494
   Note: by analogy to other dimethyl transferase rxns. See PMID: 10586494, human interemidate (from C15 ->C50) not explicitly determined yet, however it is known to occur since this pathway is essential in Q10 synthesis. For human metabolism: may be associated w/ GeneID: 23590 TPRT - recheck lit in future IT and NJ

Riboflavin metabolism
1. FAD Diphosphatase (FADDP), EC 3.6.1.9
   H2O + FAD => 2 H+ + Flavin Mononucleotide + AMP  (cytosol)
   Genes: ENPP1 or ENPP3
   Evidence: PMID 1315502
2. FADH2:NADP+ Oxidoreductase (HMR_6511), EC 1.5.1.30
   H+ + NADPH + FAD => NADP+ + FADH2  (cytosol)
   Genes: BLVRB
   Evidence: PMID 10620517

Methane metabolism
1. Formate Dehydrogenase (FDH), EC 1.2.1.2
   NAD+ + Formate => NADH + CO2  (cytosol)
   Genes: ALDH1L1
2. Flavin-Containing Monooxygenase (HMR_9514), EC 1.14.13.8
   Oxygen + NADPH + N,N-Dimethylmethanamine => H2O + NADP+ + Trimethylamine N-Oxide  (cytosol)
   Genes: FMO3 or FMO1 or FMO4 or FMO2 or FMO6P or FMO5

Proline Metabolism
1. L-Glutamate 5-Semialdehyde Dehydratase, Reversible, Mitochondrial (G5SADrm), EC 2.4.1.38
   L-Glutamate 5-Semialdehyde <=> H2O + H+ + 1-Pyrroline-5-Carboxylate  (mitochondrion)
   Note: spontaneous reaction NCD

Glyoxylate Metabolism
1. Glycolate Dehydrogenase (NADP) (GLYCLTDy), EC 1.1.1.79
   H+ + NADPH + Glyoxylate => NADP+ + Glycolate  (cytosol)
   Genes: GRHPR
   Evidence: PMID 1252411, 15240345, 2689175

Tyr, Phe, Trp Biosynthesis
1. L-Phenylalanine, Tetrahydrobiopterin:Oxygen Oxidoreductase (4-Hydroxylating) (PHETHPTOX2), EC 1.14.16.1
   Oxygen + 5,6,7,8-Tetrahydrobiopterin + L-Phenylalanine => L-Tyrosine + 4A-Hydroxytetrahydrobiopterin  (cytosol)
   Genes: PAH
   Evidence: PMID 10727395, 9450897
   Note: SAB  unlumped form of PHETHPTOX according to PMID 10727395

CoA Biosynthesis
1. Pantothenate Kinase, Mitochondrial (PNTKm), EC 2.7.1.33
   ATP + (R)-Pantothenate => H+ + ADP + D-4-Phosphopantothenate  (mitochondrion)
   Genes: PANK2
   Evidence: PMID 11479594, 11923312, 12554685
   Note: IT based on In Hoertnagel et al, 2003, Human Mol. genetics, 12(3), 321-327,
2. Phosphopantothenate-Cysteine Ligase (PPNCL3), EC 3.1.3.4
   ATP + L-Cysteine + D-4-Phosphopantothenate => H+ + AMP + Diphosphate + N-((R)-4-Phosphopantothenoyl)-L-Cysteine  (cytosol)
   Genes: PPCS

Redox Metabolism
1. Peroxidase (Multiple Substrates) (PRDX), EC 1.11.1.7
   Hydrogen Peroxide + Methanol => 2 H2O + Formaldehyde  (cytosol)
   Genes: EPX or PRDX6
   Evidence: PMID 10464338
   Note: RS/TV (6/3/05) Peroxidases can act on a variety of substrates which are oxidized, not just methanol.

Nucleotide sugar metabolism
1. UDP-D-Glucuronate Decarboxylase, Golgi Apparatus (UDPGLDCg), EC 4.1.1.35
   H+ + Uridine-5'-Diphosphate-Glucuronate => CO2 + Uridine-5'-Diphosphate-Alpha-D-Xylose  (Golgi apparatus)
   Genes: UXS1
   Evidence: PMID 11877387, 4293108, 8496172

Vitamin C metabolism
1. RE2898C, EC 1.1.1.188
   Monodehydroascorbate => Dehydroascorbide  (cytosol)
   Evidence: PMID 11160563
2. RE2899 (RE2899C), EC 3.5.2.5
   Dehydroascorbide + Dihydrolipoate <=> L-Ascorbate + Lipoate  (cytosol)
   Evidence: PMID 11160563

Hippurate metabolism
1. Benzoyl Coenzyme A Formation (BZCOAFm)
   CoA + ATP + Benzoate => AMP + Diphosphate + Benzoyl Coenzyme A  (mitochondrion)
   Evidence: PMID 20849615, 23342949
   Note: AH: Hippurate biosynthesis from benzoic acid via benzoyl-CoA takes place in the mitochondrial of the liver and the renal cortex. Hippurate is a common mammalian-microbial co-metabolite.
2. Hippurate (Benzoylglycinate) Formation (BGLYFm)
   Glycine + Benzoyl Coenzyme A => H+ + CoA + N-Benzoylglycinate  (mitochondrion)
   Evidence: PMID 20849615, 23342949
   Note: AH: Hippurate biosynthesis from benzoic acid via benzoyl-CoA takes place in the mitochondrial of the liver and the renal cortex. Hippurate is a common mammalian-microbial co-metabolite.

One carbon pool by folate
1. 10-Formyltetrahydrofolate:L-Methionyl-tRNA N-Formyltransferase (HMR_5144), EC 2.1.2.9
   10-Formyltetrahydrofolate + L-Methionyl-tRNA(Met) => 5,6,7,8-Tetrahydrofolate + N-Formylmethionyl-tRNA  (cytosol)
   Genes: MTFMT
2. Fldact (FldAct), EC 3.2.1.18
   Formaldehyde + 5,6,7,8-Tetrahydrofolate => H2O + 5,10-Methylenetetrahydrofolate  (cytosol)
   Evidence: PMID 22041191
   Note: taken from adipocyte model

Nucleotide Metabolism
1. CTP Synthase (NH3) (CTPS1), EC 6.3.4.2
   Ammonium + ATP + Uridine-5'-TrIphosphate => 2 H+ + ADP + Orthophosphate + Cytidine-5'-Triphosphate  (cytosol)
   Genes: CTPS1 or CTPS2
2. Nucleoside-Triphosphate Diphosphatase (HMR_3966), EC 3.6.1.19
   H2O + ATP => H+ + AMP + Diphosphate  (mitochondrion)
   Genes: ITPA

Nitrogen metabolism
1. Carboxylic Acid Dissociation (H2CO3D), EC 4.2.1.1
   H2O + CO2 <=> H+ + Bicarbonate  (cytosol)
   Genes: CA3 or CA12 or CA13 or CA4 or CA7 or CA14 or CA7 or CA12 or CA1 or CA9 or CA2 or CA6
   Evidence: PMID 11101628, 11172051, 11676494, 14600151, 7574487

Threonine and Lysine Metabolism
1. Threonine Synthase (THRS), EC 4.2.3.1
   H2O + O-Phosphonato-L-Homoserine => Orthophosphate + L-Threonine  (cytosol)
   Genes: THNSL1

Lipid Metabolism
1. Transport by Glut-5 Transporter into Extracellular Space (GLCRt1)
   D-Glucarate [extracellular space] <=> D-Glucarate [cytosol]
   Genes: SLC2A5
   Evidence: PMID 23084044
   Note: Radiolabeled Glucarate ([(99m)Tc]GLA) uptake is related to GLUT-5 transporter expression and transport.

Glycerolipid metabolism
1. Acylglycerol Kinase (HMR_0673), EC 2.7.1.94
   H2O + ATP + 1-Acylglycerol-Ld-Tg1-Pool => H+ + ADP + Orthophosphate + Monoacylglycerol 2  (cytosol)
   Genes: AGK

L-glutamate degradation V (via hydroxyglutarate)
1. HMR_0719, EC 1.1.1.95
   H+ + 2-Oxoglutarate + NADH => NAD+ + 2-Hydroxyglutarate  (cytosol)
   Genes: PHGDH

Glycosphingolipid biosynthesis - globo series
1. Galactoside 2-Alpha-L-Fucosyltransferase (HMR_0813), EC 2.4.1.69
   Guanosine-5'-Diphosphate-L-Fucose + Galactosylgloboside => GDP + Globo-H ((Gal)3 (GalNAc)1 (Glc)1 (LFuc)1 (Cer)1)  (cytosol)
   Genes: FUT1 or FUT2

C20 prostanoid biosynthesis
1. (5Z, 13E)- (15S)-9Alpha, 15-Dihydroxy-11-Oxoprosta-5, 13-Dienoate:NADP+ 15-Oxidoreductase (HMR_1336)
   H+ + NADPH + 9S-Hydroxy-11,15-Dioxo-5Z,13E-Prostadienoic Acid <=> NADP+ + Prostaglandin D2  (cytosol)

Linoleic acid metabolism
1. Unspecific Monooxygenase (HMR_2456), EC 1.14.14.1
   Oxygen + H+ + NADPH + Linoleate => H2O + NADP+ + 9,10-Epoxyoctadecenoic acid (9(10)-EpOME)  (endoplasmic reticulum)
   Genes: CYP3A43 or CYP2D6 or CYP3A5 or CYP2C18 or CYP2E1 or CYP2J2 or CYP19A1 or CYP1B1 or CYP2C9 or CYP2C8 or CYP1A1 or CYP1A2 or CYP4B1 or CYP2U1 or CYP3A4 or CYP3A7 or CYP2C19 or CYP2S1 or CYP4F11 or CYP4Z1 or CYP4F12 or CYP4X1 or CYP4F8 or CYP2B6 or CYP2F1 or CYP2A13 or CYP2A7 or CYP2A6
2. Unspecific Monooxygenase (HMR_2458), EC 1.14.14.1
   Oxygen + H+ + NADPH + Linoleate => H2O + NADP+ + (9Z)-12,13-Epoxyoctadecenoic acid (12(13)-EpOME)  (endoplasmic reticulum)
   Genes: CYP3A43 or CYP2D6 or CYP3A5 or CYP2C18 or CYP2E1 or CYP2J2 or CYP19A1 or CYP1B1 or CYP2C9 or CYP2C8 or CYP1A1 or CYP1A2 or CYP4B1 or CYP2U1 or CYP3A4 or CYP3A7 or CYP2C19 or CYP2S1 or CYP4F11 or CYP4Z1 or CYP4F12 or CYP4X1 or CYP4F8 or CYP2B6 or CYP2F1 or CYP2A13 or CYP2A7 or CYP2A6

oleate beta-oxidation (isomerase-dependent, yeast)
1. Dodecenoyl Coenzyme A Isomerase (HMR_3272), EC 5.3.3.8, 5.3.3.-
   Trans-Dodec-2-Enoyl Coenzyme A <=> Cis-Laur-5-Enoyl Coenzyme A  (mitochondrion)
   Genes: ECH1 or ECI1 or ECI2
   Evidence: PMID 8486162

Nicotinate and nicotinamide metabolism
1. Deamido-NAD+:Ammonia Ligase (AMP-Forming) (HMR_4261), EC 6.3.5.1
   Ammonium + ATP + Deamino-Nad+ => H+ + NAD+ + AMP + Diphosphate  (cytosol)
   Genes: NADSYN1
2. Deamido-NAD+:Ammonia Ligase (AMP-Forming) (HMR_4278), EC 6.3.5.1
   ATP + Ammonium + Deamino-Nad+ => Diphosphate + H+ + NAD+ + AMP  (nucleus)
   Genes: NADSYN1

Cysteine and methionine metabolism
1. 1, 2-Dihydroxy-5- (Methylthio)Pent-1-En-3-One:Oxygen Oxidoreductase (Formate- And Co-Forming) (HMR_5388), EC 1.13.11.53
   Oxygen + 1,2-Dihydroxy-5-(Methylthio)Pent-1-En-3-One => 2 H+ + Formate + Carbon Monoxide + 3-(Methylthio)Propionic Acid  (cytosol)
   Genes: ADI1
2. L-Amino-Acid Oxidase (HMR_5390), EC 1.4.3.2
   H2O + Oxygen + L-Methionine => Hydrogen Peroxide + Ammonium + 2-Keto-4-Methylthiobutyrate  (cytosol)
   Genes: IL4I1

Sulfite metabolism
1. 3-Mercaptopyruvate:Cyanide Sulfurtransferase (HMR_6515), EC 2.8.1.2
   Sulfite + 3-Mercaptopyruvate => Pyruvate + Thiosulfate  (cytosol)
   Genes: MPST or TST

Streptomycin biosynthesis
1. 1D-Myo-Inositol-3-Phosphate Lyase (Isomerizing) (HMR_6572), EC 5.5.1.4
   D-Glucose 6-Phosphate => 1D-Myo-Inositol 3-Phosphate  (cytosol)
   Genes: ISYNA1

Ubiquinone and other terpenoid-quinone biosynthesis
1. 4-Coumarate:Coa Ligase (AMP-Forming) (HMR_6784), EC 6.2.1.12
   ATP + CoA + Trans-4-Coumarate => AMP + Diphosphate + P-Coumaroyl Coenzyme A  (cytosol)
2. NADH:Phylloquinone Oxidoreductase (HMR_9722), EC 1.6.5.2
   H+ + NADH + Phylloquinone => NAD+ + Phylloquinol  (cytosol)
   Genes: NQO1

Other types of O-glycan biosynthesis
1. UDPglucose:5- (D-Galactosyloxy)-L-Lysine-Procollagen D-Glucosyltransferase (HMR_6985), EC 2.4.1.66
   Uridine-5'-Diphosphate-Glucose + 5-(D-Galactosyloxy)-L-Lysine-Procollagen => H+ + Uridine Diphosphate + 1,2-D-Glucosyl-5-D-(Galactosyloxy)-L-Lysine-Procollagen  (cytosol)
   Genes: PLOD3

Folate biosynthesis
1. GTP 8, 9-Lyase (Cyclic Pyranopterin Monophosphate-Forming) (HMR_7145), EC 4.1.99.18
   H2O + GTP => Diphosphate + Precursor Z  (cytosol)
   Genes: MOCS1
2. Thiocarboxylated Molybdopterin Synthase:Cyclic Pyranopterin Phosphate Sulfurtransferase (HMR_7146)
   2 3'-Phosphoadenylyl Sulfate + Precursor Z => 2 Adenosine 3,5-Bismonophosphate + Molybdopterin  (cytosol)
   Genes: MOCS2

molybdenum cofactor biosynthesis
1. ATP:Molybdopterin Adenylyltransferase (HMR_7147), EC 2.7.7.75
   H+ + ATP + Molybdopterin => Diphosphate + Adenylated Molybdopterin  (cytosol)
   Genes: GPHN

inositol diphosphates biosynthesis
1. ATP:1D-Myo-Inositol-5-Diphosphate-Pentakisphosphate Phosphotransferase (HMR_7656), EC 2.7.4.24
   ATP + 5-Diphosphoinositol Pentakisphosphate => H+ + ADP + Diphosphate + Diphosphoinositol Tetrakisphosphate  (cytosol)
   Genes: PPIP5K2 or PPIP5K1

BLOOD GROUP SYNTHESIS
1. 3-Galactosyl-N-Acetylglucosaminide 4-Alpha-L-Fucosyltransferase (HMR_8271), EC 2.4.1.65
   Type Ih Glycolipid + Guanosine-5'-Diphosphate-L-Fucose => GDP + Lea Glycolipid  (Golgi apparatus)
   Genes: FUT5 or FUT6 or FUT3
2. HMR 8287 (HMR_8287), EC 2.4.1.-
   Type Iih Glycolipid + Guanosine-5'-Diphosphate-L-Fucose => GDP + Lea Glycolipid  (Golgi apparatus)
   Genes: FUT9

Tropane, piperidine and pyridine alkaloid biosynthesis
1. Carboxylesterase (HMR_8643), EC 3.1.1.1, 3.1.1.84, 3.1.1.56
   H2O + Cocaine => H+ + Benzoate + Ecgoninium Methyl Ester  (cytosol)
   Genes: CES5A or CES3 or CES2 or CES1

Drug metabolism - other enzymes
1. S-Adenosyl-L-Methionine:Thiopurine S-Methyltransferase (HMR_9504), EC 2.1.1.67
   H+ + S-Adenosyl-L-Homocysteine + 6-Methylmercaptopurine <=> S-Adenosyl-L-Methionine + Thiopurine  (cytosol)
   Genes: TPMT

Zeatin biosynthesis
1. Delta2-Isopentenyl-Diphosphate:tRNA Isopentenyltransferase (HMR_9523), EC 2.5.1.75
   Diphosphate + TRNA-Containing-6-Isopentenyladenosine <=> Dimethylallyl Diphosphate + TRNA  (cytosol)
   Genes: TRIT1

arsenate detoxification I (glutaredoxin)
1. S-Adenosyl-L-Methionine:Arsenite As-Methyltransferase (HMR_9525), EC 2.1.1.137
   H+ + S-Adenosyl-L-Methionine + Arsenite <=> S-Adenosyl-L-Homocysteine + Methylarsonate  (cytosol)
   Genes: AS3MT

L-asparagine degradation III (mammalian)
1. N4- (Beta-N-Acetyl-D-Glucosaminyl)-L-Asparagine Amidohydrolase (HMR_9530), EC 3.5.1.26
   H2O + N4-(Acetyl-Beta-D-Glucosaminyl)Asparagine => H+ + L-Aspartate + N-Acetyl-Beta-D-Glucosaminylamine  (cytosol)
   Genes: AGA

Carbon fixation in photosynthetic organisms
1. ATP:Sedoheptulose 7-Phosphate (HMR_9799), EC 2.7.1.14
   ATP + Sedoheptulose <=> H+ + ADP + Sedoheptulose 7-Phosphate  (cytosol)
   Genes: SHPK

Alanine, aspartate and glutamate metabolism
1. Glutaminase (HMR_9802), EC 3.5.1.2, 3.5.1.38
   H2O + L-Glutamine => Ammonium + L-Glutamate  (cytosol)
   Genes: GLS2
   Evidence: PMID 11015561, 11130979, 17267261, 6704422

Amino sugar and nucleotide sugar metabolism
1. N-Acetylneuraminate, Ferrocytochrome-B5:Oxygen Oxidoreductase (N-Acetyl-Hydroxylating) (HMR_4531), EC 1.14.18.2
   Oxygen + H+ + NADH + N-Acetylneuraminate => H2O + NAD+ + NeuNGc  (cytosol)
   Evidence: PMID 11522391, 12192086

Protein formation
1. PROTEIN BS (PROTEIN_BS)
   0.386 L-Glutamate + 0.359 L-Aspartate + 0.6 L-Alanine + 0.2881 L-Asparagine + 0.145 L-Cysteine + 0.322 L-Glutamine + 0.538 Glycine + 0.43 L-Serine + 0.386 L-Threonine + 0.57 L-Lysine + 0.377 L-Arginine + 0.138 L-Methionine + 0.143 L-Histidine + 0.182 L-Tyrosine + 0.324 L-Isoleucine + 0.564 L-Leucine + 0.044 L-Tryptophan + 0.219 L-Phenylalanine + 0.313 L-Proline + 0.416 L-Valine => protein  (cytosol)